Purine metabolism in Lactiplantibacillus plantarum
Subsystem of Lactobacillus plantarum strain ZS2058 (Tjmoutinho/Lactobacillus), a genome-scale metabolic model of Lactiplantibacillus plantarum. It holds 46 reactions and 39 genes.
The model file names no subsystems; reactions are grouped by the subsystem or pathway that their identifiers have in BiGG, VMH, KEGG or MetaCyc, so a group may be only a fragment of its pathway.

reaction | equation | compartment | EC | gene rule | PMID
ATP phosphohydrolase (protein-secreting) | H2O + ATP → ADP + Phosphate + H+ | cytosol | 3.6.1.15, 3.6.1.3, 3.6.1.5 | 1590_._153_._peg_._2762 or 1590_._153_._peg_._34 | -
ATP:adenylylsulfate 3'-phosphotransferase | ATP + APS ⇌ ADP + 3-phosphoadenylylsulfate + H+ | cytosol | 2.7.1.25 | 1590_._153_._peg_._409 | -
guanosine-3',5'-bis(diphosphate) 3'-diphosphohydrolase | H2O + Guanosine 3',5'-bis(diphosphate) → PPi + GDP | cytosol | 3.1.7.2 | 1590_._153_._peg_._948 | -
ATP:AMP phosphotransferase | ATP + AMP + H+ ⇌ 2 ADP | cytosol | 2.7.4.3 | 1590_._153_._peg_._155 | -
2'-Deoxyguanosine 5'-triphosphate:oxydized-thioredoxin 2'-oxidoreductase | GTP + trdrd → H2O + dGTP + trdox | cytosol | 1.17.4.2 | 1590_._153_._peg_._1757 | -
ATP:dGDP phosphotransferase | ATP + dGDP ⇌ ADP + dGTP | cytosol | 2.7.4.6 | 1590_._153_._peg_._2579 | -
ATP:deoxyguanosine 5'-phosphotransferase | ATP + Deoxyguanosine ⇌ ADP + H+ + dGMP | cytosol | 2.7.1.113 | ((1590_._153_._peg_._122 or 1590_._153_._peg_._368) and (1590_._153_._peg_._122 or 1590_._153_._peg_._368)) or (1590_._153_._peg_._122 or 1590_._153_._peg_._368) | -
ATP:(d)GMP phosphotransferase | ATP + H+ + dGMP ⇌ ADP + dGDP | cytosol | 2.7.4.12, 2.7.4.8 | 1590_._153_._peg_._617 or 1590_._153_._peg_._617 | -
Adenosine ribohydrolase | H2O + Adenosine ⇌ D-Ribose + Adenine | cytosol | 3.2.2.1, 3.2.2.7, 3.2.2.8 | 1590_._153_._peg_._1455 | -
Xanthosine ribohydrolase | H2O + Xanthosine ⇌ D-Ribose + XAN | cytosol | 3.2.2.1, 3.2.2.8 | 1590_._153_._peg_._1455 | -
Inosine ribohydrolase | H2O + Inosine ⇌ D-Ribose + HYXN | cytosol | 3.2.2.1, 3.2.2.2, 3.2.2.8 | 1590_._153_._peg_._1455 | -
Guanosine ribohydrolase | H2O + Guanosine ⇌ D-Ribose + Guanine | cytosol | 3.2.2.1, 3.2.2.8 | 1590_._153_._peg_._1455 | -
GMP:diphosphate 5-phospho-alpha-D-ribosyltransferase | PRPP + Guanine → PPi + H+ + GMP | cytosol | 2.4.2.22, 2.4.2.7, 2.4.2.8 | 1590_._153_._peg_._2846 | -
inosine-5'-phosphate:NADP+ oxidoreductase (aminating) | NADPH + 2 H+ + GMP → NADP + NH3 + IMP | cytosol | 1.6.6.8, 1.7.1.7 | 1590_._153_._peg_._2037 | -
IMP:L-aspartate ligase (GDP-forming) | GTP + L-Aspartate + IMP → Phosphate + GDP + 2 H+ + Adenylosuccinate | cytosol | 6.3.4.4 | 1590_._153_._peg_._2036 | -
N6-(1,2-dicarboxyethyl)AMP AMP-lyase (fumarate-forming) | Adenylosuccinate ⇌ AMP + Fumarate | cytosol | 4.3.2.2 | 1590_._153_._peg_._2035 or 1590_._153_._peg_._2035 | -
1-(5'-Phosphoribosyl)-5-amino-4-(N-succinocarboxamide)-imidazole AMP-lyase | SAICAR ⇌ H+ + Fumarate + AICAR | cytosol | 4.3.2.2 | 1590_._153_._peg_._2035 or 1590_._153_._peg_._2035 | -
10-Formyltetrahydrofolate:5'-phosphoribosyl-5-amino-4-imidazolecarboxamide formyltransferase | 10-Formyltetrahydrofolate + AICAR ⇌ Tetrahydrofolate + FAICAR | cytosol | 2.1.2.3 | 1590_._153_._peg_._1558 and 1590_._153_._peg_._1558 | -
10-Formyltetrahydrofolate:5'-phosphoribosylglycinamide formyltransferase | 10-Formyltetrahydrofolate + GAR ⇌ H+ + Tetrahydrofolate + N-Formyl-GAR | cytosol | 2.1.2.2 | 1590_._153_._peg_._1559 or 1590_._153_._peg_._1559 | -
5'-Phosphoribosylformylglycinamide:L-glutamine amido-ligase (ADP-forming) | H2O + ATP + L-Glutamine + N-Formyl-GAR → ADP + Phosphate + L-Glutamate + H+ + 5'-Phosphoribosylformylglycinamidine | cytosol | 6.3.5.3 | 1590_._153_._peg_._1562 and 1590_._153_._peg_._1563 and 1590_._153_._peg_._1564 | -
2-(Formamido)-N1-(5-phosphoribosyl)acetamidine cyclo-ligase (ADP-forming) | ATP + 5'-Phosphoribosylformylglycinamidine ⇌ ADP + Phosphate + H+ + AIR | cytosol | 6.3.3.1 | 1590_._153_._peg_._1560 or 1590_._153_._peg_._1560 | -
IMP 1,2-hydrolase (decyclizing) | H2O + IMP ⇌ FAICAR | cytosol | 2.1.2.3, 3.5.4.10 | 1590_._153_._peg_._1558 and 1590_._153_._peg_._1558 | -
IMP:NAD+ oxidoreductase | H2O + NAD + IMP ⇌ NADH + H+ + XMP | cytosol | 1.1.1.205 | 1590_._153_._peg_._1978 | -
ATP:GMP phosphotransferase | ATP + H+ + GMP ⇌ ADP + GDP | cytosol | 2.7.4.8 | 1590_._153_._peg_._617 or 1590_._153_._peg_._617 | -
IMP:diphosphate phospho-D-ribosyltransferase | PRPP + HYXN → PPi + H+ + IMP | cytosol | 2.4.2.8 | 1590_._153_._peg_._2846 | -
XMP:pyrophosphate phosphoribosyltransferase | PRPP + XAN → PPi + H+ + XMP | cytosol | 2.4.2.22, 2.4.2.8 | 1590_._153_._peg_._2846 or 1590_._153_._peg_._229 | -
Adenine aminohydrolase | H2O + H+ + Adenine → NH3 + HYXN | cytosol | 3.5.4.2 | 1590_._153_._peg_._2087 | -
AMP:diphosphate phospho-D-ribosyltransferase | PRPP + Adenine → PPi + AMP + H+ | cytosol | 2.4.2.7, 2.4.2.8 | 1590_._153_._peg_._1037 or 1590_._153_._peg_._335 | -
5-phosphoribosylamine:diphosphate phospho-alpha-D-ribosyltransferase (glutamate-amidating) | H2O + L-Glutamine + PRPP → PPi + L-Glutamate + H+ + 5-Phosphoribosylamine | cytosol | 2.4.2.14 | 1590_._153_._peg_._1561 or 1590_._153_._peg_._654 | -
5-Phospho-D-ribosylamine:glycine ligase (ADP-forming) | ATP + Glycine + 5-Phosphoribosylamine → ADP + Phosphate + H+ + GAR | cytosol | 6.3.4.13 | 1590_._153_._peg_._1557 | -
ATP:GDP phosphotransferase | ATP + GDP ⇌ ADP + GTP | cytosol | 2.7.4.6 | 1590_._153_._peg_._2579 | -
1-(5-Phosphoribosyl)-5-amino-4-carboxyimidazole:L-aspartate ligase (ADP-forming) | ATP + L-Aspartate + 5'-Phosphoribosyl-4-carboxy-5-aminoimidazole → ADP + Phosphate + H+ + SAICAR | cytosol | 6.3.2.6 | 1590_._153_._peg_._1565 or 1590_._153_._peg_._1560 | -
ATP:IDP phosphotransferase | ATP + IDP ⇌ ADP + ITP | cytosol | 2.7.4.6 | 1590_._153_._peg_._2579 | -
ADPribose ribophosphohydrolase | H2O + ADPribose → AMP + 2 H+ + ribose-5-phosphate | cytosol | 3.6.1.-, 3.6.1.13, 3.6.1.21 | 1590_._153_._peg_._1120 | -
ATP:deoxyadenosine 5'-phosphotransferase | ATP + Deoxyadenosine ⇌ ADP + H+ + dAMP | cytosol | 2.7.1.76 | (1590_._153_._peg_._122 or 1590_._153_._peg_._368) and (1590_._153_._peg_._122 or 1590_._153_._peg_._368) | -
ATP:dAMP phosphotransferase | ATP + H+ + dAMP ⇌ ADP + dADP | cytosol | 2.7.4.11, 2.7.4.3 | 1590_._153_._peg_._155 | -
ATP:dADP phosphotransferase | ATP + dADP ⇌ ADP + dATP | cytosol | 2.7.4.6 | 1590_._153_._peg_._2579 | -
2'-Deoxyadenosine 5'-diphosphate:oxidized-thioredoxin 2'-oxidoreductase | ADP + trdrd → H2O + dADP + trdox | cytosol | 1.17.4.1 | 1590_._153_._peg_._1521 and 1590_._153_._peg_._2917 and 1590_._153_._peg_._2918 | -
ATP:GTP 3'-diphosphotransferase | ATP + GTP ⇌ AMP + 2 H+ + Guanosine 5'-triphosphate,3'-diphosphate | cytosol | 2.7.6.5 | 1590_._153_._peg_._948 or (1590_._153_._peg_._1153 or 1590_._153_._peg_._2626) | -
2',3'-Cyclic AMP 3'-nucleotidohydrolase | H2O + 2',3'-Cyclic AMP → H+ + 3'-AMP | cytosol | 3.1.4.16 | 1590_._153_._peg_._2126 | -
2',3'-Cyclic GMP 3'-nucleotidohydrolase | H2O + 2',3'-Cyclic GMP → H+ + Gp | cytosol | 3.1.4.16 | 1590_._153_._peg_._2126 | -
ATP:adenosine 5'-phosphotransferase | ATP + Adenosine ⇌ ADP + AMP + H+ | cytosol | 2.7.1.20, 2.7.1.74 | 1590_._153_._peg_._527 | -
2'-Deoxyguanosine 5'-diphosphate:oxidized-thioredoxin 2'-oxidoreductase | GDP + trdrd → H2O + dGDP + trdox | cytosol | 1.17.4.1 | 1590_._153_._peg_._1521 and 1590_._153_._peg_._2917 and 1590_._153_._peg_._2918 | -
5-Hydroxyisourate amidohydrolase | H2O + 5-Hydroxyisourate → H+ + 5-Hydroxy-2-oxo-4-ureido-2,5-dihydro-1H-imidazole-5-carboxylate | cytosol | 3.5.2.17 | 1590_._153_._peg_._1545 | -
rxn04457 | 5-Hydroxy-2-oxo-4-ureido-2,5-dihydro-1H-imidazole-5-carboxylate → CO2 + (R)-Allantoin | cytosol | - | - | -
2'-Deoxyadenosine 5'-triphosphate:oxydized-thioredoxin 2'-oxidoreductase | ATP + trdrd → H2O + dATP + trdox | cytosol | 1.17.4.2 | 1590_._153_._peg_._1757 | -

Genes: 1590_._153_._peg_._2846, 1590_._153_._peg_._2762, 1590_._153_._peg_._34, 1590_._153_._peg_._2035, 1590_._153_._peg_._409, 1590_._153_._peg_._948, 1590_._153_._peg_._2037, 1590_._153_._peg_._155, 1590_._153_._peg_._2087, 1590_._153_._peg_._1757, 1590_._153_._peg_._122, 1590_._153_._peg_._368, 1590_._153_._peg_._1455, 1590_._153_._peg_._1037, 1590_._153_._peg_._335, 1590_._153_._peg_._1561, 1590_._153_._peg_._654, 1590_._153_._peg_._2579, 1590_._153_._peg_._2036, 1590_._153_._peg_._617, 1590_._153_._peg_._1565, 1590_._153_._peg_._1560, 1590_._153_._peg_._229, 1590_._153_._peg_._1558, 1590_._153_._peg_._1120, 1590_._153_._peg_._1557, 1590_._153_._peg_._1521, 1590_._153_._peg_._2917, 1590_._153_._peg_._2918, 1590_._153_._peg_._1153, 1590_._153_._peg_._2626, 1590_._153_._peg_._2126, 1590_._153_._peg_._1978, 1590_._153_._peg_._1562, 1590_._153_._peg_._1563, 1590_._153_._peg_._1564, 1590_._153_._peg_._527, 1590_._153_._peg_._1545, 1590_._153_._peg_._1559